filtered-Reactions.tbl (DriesClose/Validation-PaRMMoSaHN): NAD salvage pathway II (PNC IV cycle)
Organism: an organism or community that the file does not name
3 reactions and 2 genes.

1. ATP:nicotinamide-nucleotide adenylyltransferase (rxn00105_c0), EC 2.7.7.18
   ATP + Nicotinamide ribonucleotide <-> PPi + NAD  (cytosol)
   Genes: EABAIN_05880
   KEGG R00137; MetaNetX MNXR95841

2. ATP:nicotinamide-nucleotide adenylyltransferase (rxn02155_c0), EC 2.7.7.18
   ATP + Nicotinate ribonucleotide <-> PPi + Deamido-NAD  (cytosol)
   Genes: EABAIN_05880
   KEGG R03005; MetaNetX MNXR101978

3. deamido-NAD+:ammonia ligase (AMP-forming) (rxn00138_c0), EC 6.3.1.5
   ATP + NH3 + Deamido-NAD -> PPi + 2 H+ + NAD + AMP  (cytosol)
   Genes: EABAIN_05900
   KEGG R00189; MetaNetX MNXR101897

Genes: EABAIN_05880, EABAIN_05900